. (ModelSEED/MicrobiomeNotebooks): Peptidoglycan biosynthesis
Organism: [Clostridium] leptum DSM 753
7 reactions and 6 genes.
The model file names no subsystems; reactions are grouped by the subsystem or pathway that their identifiers have in BiGG, VMH, KEGG or MetaCyc, so a group may be only a fragment of its pathway.

1. UDP-N-acetylmuramoyl-L-alanyl-D-glutamyl-L-lysine:alanyl-D-alanine (rxn03141_c0), EC 6.3.2.10
   ATP + Ala-Ala + UDP-N-acetylmuramoyl-L-alanyl-gamma-D-glutamyl-L-lysine → ADP + Phosphate + H+ + UDPMurAc(oyl-L-Ala-D-gamma-Glu-L-Lys-D-Ala-D-Ala)  (cytosol)
   Genes: OMPHBF_04920

2. UDPMurAc(oyl-L-Ala-D-gamma-Glu-L-Lys-D-Ala-D-Ala):undecaprenyl-phosphate phospho-N-acetylmuramoyl-pentapeptide-transferase (rxn03903_c0), EC 2.7.8.13
   Undecaprenylphosphate + UDPMurAc(oyl-L-Ala-D-gamma-Glu-L-Lys-D-Ala-D-Ala) ⇌ UMP + MurAc(oyl-L-Ala-D-gamma-Glu-L-Lys-D-Ala-D-Ala)-diphospho- undecaprenol  (cytosol)
   Genes: OMPHBF_04125

3. UDP-N-acetylmuramoyl-L-alanyl-gamma-D-glutamyl-meso-2,6-diaminopimeloyl-D-alanyl-D-alanine:undecaprenyl-phosphate phospho-N-acetylmuramoyl-pentapeptide-transferase (rxn03904_c0), EC 2.7.8.13
   Undecaprenylphosphate + UDP-N-acetylmuramoyl-L-alanyl-D-glutamyl-6-carboxy-L-lysyl-D-alanyl- D-alanine ⇌ UMP + Undecaprenyl-diphospho-N-acetylmuramoyl-L-alanyl-D-glutamyl-meso-2-6-diaminopimeloyl-D-alanyl-D-alanine  (cytosol)
   Genes: OMPHBF_04125

4. UDP-N-acetyl-D-glucosamine:undecaprenyl-diphospho-N-acetylmuramoyl-L-alanyl-gamma-D-glutamyl-meso-2,6-diaminopimeloyl-D-alanyl-D-alanine 4-beta-N-acetylglucosaminlytransferase (rxn03408_c0), EC 2.4.1.227
   UDP-N-acetylglucosamine + Undecaprenyl-diphospho-N-acetylmuramoyl-L-alanyl-D-glutamyl-meso-2-6-diaminopimeloyl-D-alanyl-D-alanine ⇌ UDP + Undecaprenyl-diphospho-N-acetylmuramoyl--N-acetylglucosamine-L-ala-D-glu-meso-2-6-diaminopimeloyl-D-ala-D-ala  (cytosol)
   Genes: OMPHBF_04135

5. UDP-N-acetyl-D-glucosamine:N-acetyl-alpha-D-muramyl(oyl-L-Ala-gamma-D-Glu-L-Lys-D-Ala-D-Ala)-diphosphoundecaprenol 4-beta-N-acetylglucosaminlytransferase (rxn03933_c0), EC 2.4.1.227
   UDP-N-acetylglucosamine + MurAc(oyl-L-Ala-D-gamma-Glu-L-Lys-D-Ala-D-Ala)-diphospho- undecaprenol ⇌ UDP + Undecaprenyl-diphospho-N-acetylmuramoyl-(N-acetylglucosamine)-L-alanyl-gamma-D-glutamyl-L-lysyl-D-alanyl-D-alanine  (cytosol)
   Genes: OMPHBF_04135

6. Undecaprenyl-diphospho-N-acetylmuramoyl-(N-acetylglucosamine)-L-alanyl-gamma-D-glutamyl-L-lysyl-D-alanyl-D-alanine:ammonia ligase (ADP-forming) (rxn03407_c0), EC 6.3.5.-
   ATP + NH3 + Undecaprenyl-diphospho-N-acetylmuramoyl-(N-acetylglucosamine)-L-alanyl-gamma-D-glutamyl-L-lysyl-D-alanyl-D-alanine → ADP + Phosphate + H+ + Undecaprenyl-diphospho-N-acetylmuramoyl-(N-acetylglucosamine)-L-alanyl-D-isoglutaminyl-L-lysyl-D-alanyl-D-alanine  (cytosol)
   Genes: OMPHBF_07800 or OMPHBF_12855

7. Undecaprenyl-diphosphate phosphohydrolase (rxn03901_c0), EC 3.6.1.27
   H2O + Bactoprenyl diphosphate → Phosphate + 2 H+ + Undecaprenylphosphate  (cytosol)
   Genes: OMPHBF_10325